Pathway: 2-Oxocarboxylic acid metabolism - Staphylococcus aureus subsp. aureus USA300_TCH1516 (CA-MRSA)
KEGG pathway sax01210
Organism: Staphylococcus aureus subsp. aureus USA300_TCH1516 (CA-MRSA) (Prokaryotes > Bacteria > Bacilli > Staphylococcus)
Derived from the reference map by orthology, which does not show that the pathway is active here.
Class: Pathway map

Valine/isoleucine biosynthesis, pyruvate => valine / 2-oxobutanoate => isoleucine (module M00019, complete in this genome):
1) Pyruvate => (S)-2-Acetolactate. (S)-2-Acetolactate + CO2 <=> 2 Pyruvate (R00226, EC 2.2.1.6). Catalysed by acetolactate synthase I/II/III large subunit: ilvB1 (USA300HOU_2049), alsS (USA300HOU_2202); acetolactate synthase I/III small subunit: ilvH (USA300HOU_2050).
2) (S)-2-Acetolactate <=> 3-Hydroxy-3-methyl-2-oxobutanoic acid (R05071, EC 1.1.1.86). Catalysed by ketol-acid reductoisomerase: ilvC (USA300HOU_2051).
3) 3-Hydroxy-3-methyl-2-oxobutanoic acid => (R)-2,3-Dihydroxy-3-methylbutanoate. (R)-2,3-Dihydroxy-3-methylbutanoate + NADP+ <=> 3-Hydroxy-3-methyl-2-oxobutanoic acid + NADPH + H+ (R04440, EC 1.1.1.86). Catalysed by ketol-acid reductoisomerase: ilvC.
  Alternative to steps 2-3: (S)-2-Acetolactate => (R)-2,3-Dihydroxy-3-methylbutanoate. (R)-2,3-Dihydroxy-3-methylbutanoate + NADP+ <=> (S)-2-Acetolactate + NADPH + H+ (R04439, EC 1.1.1.86). Catalysed by ketol-acid reductoisomerase: ilvC.
4) (R)-2,3-Dihydroxy-3-methylbutanoate => 3-Methyl-2-oxobutanoic acid. (R)-2,3-Dihydroxy-3-methylbutanoate <=> 3-Methyl-2-oxobutanoic acid + H2O (R04441, EC 4.2.1.9). Catalysed by dihydroxy-acid dehydratase: ilvD (USA300HOU_2048).
5) 3-Methyl-2-oxobutanoic acid <=> L-Valine. L-Valine + 2-Oxoglutarate <=> 3-Methyl-2-oxobutanoic acid + L-Glutamate (R01214, EC 2.6.1.42). Catalysed by branched-chain amino acid aminotransferase: ilvE (USA300HOU_0547).
6) New starting compound: 2-Oxobutanoate => (S)-2-Aceto-2-hydroxybutanoate. Pyruvate + 2-Oxobutanoate <=> (S)-2-Aceto-2-hydroxybutanoate + CO2 (R08648, EC 2.2.1.6). Catalysed by acetolactate synthase I/II/III large subunit: ilvB1, alsS; acetolactate synthase I/III small subunit: ilvH.
7) (S)-2-Aceto-2-hydroxybutanoate <=> (R)-3-Hydroxy-3-methyl-2-oxopentanoate (R05069, EC 1.1.1.86). Catalysed by ketol-acid reductoisomerase: ilvC.
8) (R)-3-Hydroxy-3-methyl-2-oxopentanoate => (R)-2,3-Dihydroxy-3-methylpentanoate. (R)-2,3-Dihydroxy-3-methylpentanoate + NADP+ <=> (R)-3-Hydroxy-3-methyl-2-oxopentanoate + NADPH + H+ (R05068, EC 1.1.1.86). Catalysed by ketol-acid reductoisomerase: ilvC.
9) (R)-2,3-Dihydroxy-3-methylpentanoate => (S)-3-Methyl-2-oxopentanoic acid. (R)-2,3-Dihydroxy-3-methylpentanoate <=> (S)-3-Methyl-2-oxopentanoic acid + H2O (R05070, EC 4.2.1.9). Catalysed by dihydroxy-acid dehydratase: ilvD.
10) (S)-3-Methyl-2-oxopentanoic acid <=> L-Isoleucine. L-Isoleucine + 2-Oxoglutarate <=> (S)-3-Methyl-2-oxopentanoic acid + L-Glutamate (R02199, EC 2.6.1.42). Catalysed by branched-chain amino acid aminotransferase: ilvE.

Citrate cycle, first carbon oxidation, oxaloacetate => 2-oxoglutarate (module M00010, complete in this genome):
1) Oxaloacetate + Acetyl-CoA => Citrate. Citrate + CoA <=> Acetyl-CoA + H2O + Oxaloacetate (R00351, EC 2.3.3.5). Catalysed by 2-methylcitrate synthase: citZ (USA300HOU_1682).
2) Citrate => Isocitrate. Citrate <=> cis-Aconitate + H2O (R01325, EC 4.2.1.3). Catalysed by aconitate hydratase A / 2-methylisocitrate dehydratase: acnA (USA300HOU_1283). Then: Isocitrate <=> cis-Aconitate + H2O (R01900, EC 4.2.1.3). Catalysed by aconitate hydratase A / 2-methylisocitrate dehydratase: acnA. Alternatively: Citrate <=> Isocitrate (R01324, EC 4.2.1.3). Catalysed by aconitate hydratase A / 2-methylisocitrate dehydratase: acnA.
3) Isocitrate => 2-Oxoglutarate. Isocitrate + NADP+ <=> Oxalosuccinate + NADPH + H+ (R01899, EC 1.1.1.42). Catalysed by isocitrate dehydrogenase: icd (USA300HOU_1681). Then: Oxalosuccinate <=> 2-Oxoglutarate + CO2 (R00268, EC 1.1.1.42). Catalysed by isocitrate dehydrogenase: icd. Alternatively: Isocitrate + NADP+ <=> 2-Oxoglutarate + CO2 + NADPH + H+ (R00267, EC 1.1.1.42). Catalysed by isocitrate dehydrogenase: icd.

Leucine biosynthesis, 2-oxoisovalerate => 2-oxoisocaproate (module M00432, complete in this genome):
1) 3-Methyl-2-oxobutanoic acid + Acetyl-CoA => alpha-Isopropylmalate. alpha-Isopropylmalate + CoA <=> Acetyl-CoA + 3-Methyl-2-oxobutanoic acid + H2O (R01213, EC 2.3.3.13). Catalysed by 2-isopropylmalate synthase: leuA1 (USA300HOU_0935), leuA2 (USA300HOU_2052).
2) alpha-Isopropylmalate => (2R,3S)-3-Isopropylmalate. alpha-Isopropylmalate <=> 2-Isopropylmaleate + H2O (R03968, EC 4.2.1.33). Catalysed by 3-isopropylmalate/(R)-2-methylmalate dehydratase large subunit: leuC (USA300HOU_2054); 3-isopropylmalate/(R)-2-methylmalate dehydratase small subunit: leuD (USA300HOU_2055). Then: (2R,3S)-3-Isopropylmalate <=> 2-Isopropylmaleate + H2O (R04001, EC 4.2.1.33). Catalysed by 3-isopropylmalate/(R)-2-methylmalate dehydratase large subunit: leuC; 3-isopropylmalate/(R)-2-methylmalate dehydratase small subunit: leuD.
3) (2R,3S)-3-Isopropylmalate => 4-Methyl-2-oxopentanoate. (2R,3S)-3-Isopropylmalate + NAD+ <=> (2S)-2-Isopropyl-3-oxosuccinate + NADH + H+ (R04426, EC 1.1.1.85). Catalysed by 3-isopropylmalate dehydrogenase: leuB (USA300HOU_2053). Then: 4-Methyl-2-oxopentanoate + CO2 <=> (2S)-2-Isopropyl-3-oxosuccinate (R01652). Non-enzymatic.

Ornithine biosynthesis, glutamate => ornithine (module M00028, partly present):
1) L-Glutamate => N-Acetyl-L-glutamate. Acetyl-CoA + L-Glutamate <=> CoA + N-Acetyl-L-glutamate (R00259, EC 2.3.1.1). Catalysed by glutamate N-acetyltransferase / amino-acid N-acetyltransferase: argJ (USA300HOU_0196).
2) N-Acetyl-L-glutamate => N-Acetyl-L-glutamate 5-phosphate. ATP + N-Acetyl-L-glutamate <=> ADP + N-Acetyl-L-glutamate 5-phosphate (R02649, EC 2.7.2.8). Catalysed by acetylglutamate kinase: argB (USA300HOU_0195).
3) N-Acetyl-L-glutamate 5-phosphate => N-Acetyl-L-glutamate 5-semialdehyde. N-Acetyl-L-glutamate 5-semialdehyde + Orthophosphate + NADP+ <=> N-Acetyl-L-glutamate 5-phosphate + NADPH + H+ (R03443, EC 1.2.1.38). Catalysed by N-acetyl-gamma-glutamyl-phosphate reductase: argC (USA300HOU_0197).
4) N-Acetyl-L-glutamate 5-semialdehyde => N-Acetylornithine. Reaction R02283. No gene is listed for this step.
5) N-Acetylornithine => L-Ornithine. N-Acetylornithine + L-Glutamate <=> L-Ornithine + N-Acetyl-L-glutamate (R02282, EC 2.3.1.35). Catalysed by glutamate N-acetyltransferase / amino-acid N-acetyltransferase: argJ.

Isoleucine biosynthesis, pyruvate => 2-oxobutanoate (module M00535, partly present):
1) Pyruvate => (R)-2-Methylmalate. Reaction R07399. No gene is listed for this step.
2) (R)-2-Methylmalate => 2-Methylmaleate. (R)-2-Methylmalate <=> 2-Methylmaleate + H2O (R03896, EC 4.2.1.35). Catalysed by 3-isopropylmalate/(R)-2-methylmalate dehydratase large subunit: leuC; 3-isopropylmalate/(R)-2-methylmalate dehydratase small subunit: leuD.
3) 2-Methylmaleate => D-erythro-3-Methylmalate. 2-Methylmaleate + H2O <=> D-erythro-3-Methylmalate (R03898, EC 4.2.1.35). Catalysed by 3-isopropylmalate/(R)-2-methylmalate dehydratase large subunit: leuC; 3-isopropylmalate/(R)-2-methylmalate dehydratase small subunit: leuD.
4) D-erythro-3-Methylmalate => 2-Oxobutanoate. 2-Oxobutanoate + CO2 + NADH + H+ <=> D-erythro-3-Methylmalate + NAD+ (R00994, EC 1.1.1.85). Catalysed by 3-isopropylmalate dehydrogenase: leuB.

Further reactions:
  L-Aspartate => 4-Phospho-L-aspartate. ATP + L-Aspartate <=> ADP + 4-Phospho-L-aspartate (R00480, EC 2.7.2.4). Catalysed by aspartate kinase: lysC1 (USA300HOU_1271), lysC2 (USA300HOU_1328).
  4-Phospho-L-aspartate => L-Aspartate 4-semialdehyde. L-Aspartate 4-semialdehyde + Orthophosphate + NADP+ <=> 4-Phospho-L-aspartate + NADPH + H+ (R02291, EC 1.2.1.11). Catalysed by aspartate-semialdehyde dehydrogenase: asd (USA300HOU_1329).
  2-Oxoglutarate => Succinyl-CoA. 2 Reduced ferredoxin + Succinyl-CoA + CO2 + 2 H+ <=> 2 Oxidized ferredoxin + 2-Oxoglutarate + CoA (R01197, EC 1.2.7.11, 1.2.7.3). Catalysed by 2-oxoglutarate/2-oxoacid ferredoxin oxidoreductase subunit alpha: porA (USA300HOU_1221); 2-oxoglutarate/2-oxoacid ferredoxin oxidoreductase subunit beta: porB (USA300HOU_1222).
  2-Oxoglutarate => Succinyl-CoA. 2-Oxoglutarate + CoA + NAD+ <=> Succinyl-CoA + CO2 + NADH + H+ (R08549, EC 1.2.1.105). Catalysed by 2-oxoglutarate dehydrogenase E1 component: sucA (USA300HOU_1348); dihydrolipoyl dehydrogenase: pdhD (USA300HOU_1039), lpdA (USA300HOU_1520); 2-oxoglutarate dehydrogenase E2 component (dihydrolipoamide succinyltransferase): odhB (USA300HOU_1347).
  2-Oxoadipate => Glutaryl-CoA. 2-Oxoadipate + CoA + NAD+ <=> Glutaryl-CoA + CO2 + NADH + H+ (R01933, EC 1.2.1.-). Catalysed by dihydrolipoyl dehydrogenase: pdhD, lpdA; 2-oxoglutarate dehydrogenase E2 component (dihydrolipoamide succinyltransferase): odhB.
  Pyruvate => Acetyl-CoA. Pyruvate + CoA + NAD+ <=> Acetyl-CoA + CO2 + NADH + H+ (R00209, EC 1.2.1.104). Catalysed by pyruvate dehydrogenase E1 component subunit alpha: pdhA (USA300HOU_1036); pyruvate dehydrogenase E1 component subunit beta: phdB (USA300HOU_1037); dihydrolipoyl dehydrogenase: pdhD, lpdA; pyruvate dehydrogenase E2 component (dihydrolipoyllysine-residue acetyltransferase): pdhC (USA300HOU_1038).
  Pyruvate => Acetyl-CoA. 2 Reduced ferredoxin + Acetyl-CoA + CO2 + 2 H+ <=> 2 Oxidized ferredoxin + Pyruvate + CoA (R01196, EC 1.2.7.11). Catalysed by 2-oxoglutarate/2-oxoacid ferredoxin oxidoreductase subunit alpha: porA; 2-oxoglutarate/2-oxoacid ferredoxin oxidoreductase subunit beta: porB.
  (S)-2-Acetolactate => (R)-Acetoin. (S)-2-Acetolactate <=> (R)-Acetoin + CO2 (R02948, EC 4.1.1.5). Catalysed by acetolactate decarboxylase: alsD (USA300HOU_2201).
  3-Methyl-2-oxobutanoic acid => 2-Methylpropanoyl-CoA. 3-Methyl-2-oxobutanoic acid + CoA + NAD+ <=> 2-Methylpropanoyl-CoA + CO2 + NADH + H+ (R01210, EC 1.2.1.25). Catalysed by 2-oxoisovalerate dehydrogenase E1 component subunit alpha: odpA (USA300HOU_1519); 2-oxoisovalerate dehydrogenase E1 component subunit beta: USA300HOU_1518; dihydrolipoyl dehydrogenase: pdhD, lpdA; 2-oxoisovalerate dehydrogenase E2 component (dihydrolipoyl transacylase): bmfBB (USA300HOU_1517).
  2-Oxobutanoate <=> (S)-2-Aminobutanoate. (S)-2-Aminobutanoate + 2-Oxoglutarate <=> 2-Oxobutanoate + L-Glutamate (R10991, EC 2.6.1.42). Catalysed by branched-chain amino acid aminotransferase: ilvE.
  (S)-3-Methyl-2-oxopentanoic acid => (S)-2-Methylbutanoyl-CoA. (S)-3-Methyl-2-oxopentanoic acid + CoA + NAD+ <=> (S)-2-Methylbutanoyl-CoA + CO2 + NADH + H+ (R03171, EC 1.2.1.25). Catalysed by 2-oxoisovalerate dehydrogenase E1 component subunit alpha: odpA; 2-oxoisovalerate dehydrogenase E1 component subunit beta: USA300HOU_1518; dihydrolipoyl dehydrogenase: pdhD, lpdA; 2-oxoisovalerate dehydrogenase E2 component (dihydrolipoyl transacylase): bmfBB.
  alpha-Isopropylmalate => (2R,3S)-3-Isopropylmalate. (2R,3S)-3-Isopropylmalate <=> alpha-Isopropylmalate (R10170, EC 4.2.1.33). Catalysed by 3-isopropylmalate/(R)-2-methylmalate dehydratase large subunit: leuC; 3-isopropylmalate/(R)-2-methylmalate dehydratase small subunit: leuD.
  (2R,3S)-3-Isopropylmalate => 4-Methyl-2-oxopentanoate. (2R,3S)-3-Isopropylmalate + NAD+ <=> 4-Methyl-2-oxopentanoate + CO2 + NADH + H+ (R10052, EC 1.1.1.85). Catalysed by 3-isopropylmalate dehydrogenase: leuB.
  4-Methyl-2-oxopentanoate <=> L-Leucine. L-Leucine + 2-Oxoglutarate <=> 4-Methyl-2-oxopentanoate + L-Glutamate (R01090, EC 2.6.1.42). Catalysed by branched-chain amino acid aminotransferase: ilvE.
  4-Methyl-2-oxopentanoate => 3-Methylbutanoyl-CoA. 4-Methyl-2-oxopentanoate + CoA + NAD+ <=> 3-Methylbutanoyl-CoA + CO2 + NADH + H+ (R01651, EC 1.2.1.25). Catalysed by 2-oxoisovalerate dehydrogenase E1 component subunit alpha: odpA; 2-oxoisovalerate dehydrogenase E1 component subunit beta: USA300HOU_1518; dihydrolipoyl dehydrogenase: pdhD, lpdA; 2-oxoisovalerate dehydrogenase E2 component (dihydrolipoyl transacylase): bmfBB.
  2-(2'-Methylthio)ethylmalic acid <=> 3-(2'-Methylthio)ethylmalic acid (R08620, EC 4.2.1.170). Catalysed by 3-isopropylmalate/(R)-2-methylmalate dehydratase large subunit: leuC.
  Links 2-Oxo-5-methylthiopentanoic acid and Homomethionine. 2-Oxo-5-methylthiopentanoic acid + L-Amino acid <=> Homomethionine + 2-Oxo acid (R08622, EC 2.6.1.-). Catalysed by branched-chain amino acid aminotransferase: ilvE.
  2-(3'-Methylthio)propylmalic acid <=> 3-(3'-Methylthio)propylmalic acid (R08624, EC 4.2.1.170). Catalysed by 3-isopropylmalate/(R)-2-methylmalate dehydratase large subunit: leuC.
  Links 2-Oxo-6-methylthiohexanoic acid and Dihomomethionine. 2-Oxo-6-methylthiohexanoic acid + L-Amino acid <=> Dihomomethionine + 2-Oxo acid (R08626, EC 2.6.1.-). Catalysed by branched-chain amino acid aminotransferase: ilvE.
  2-(4'-Methylthio)butylmalic acid <=> 3-(4'-Methylthio)butylmalic acid (R08628, EC 4.2.1.170). Catalysed by 3-isopropylmalate/(R)-2-methylmalate dehydratase large subunit: leuC.
  2-(5'-Methylthio)pentylmalic acid <=> 3-(5'-Methylthio)pentylmalic acid (R08634, EC 4.2.1.170). Catalysed by 3-isopropylmalate/(R)-2-methylmalate dehydratase large subunit: leuC.
  2-(6'-Methylthio)hexylmalic acid <=> 3-(6'-Methylthio)hexylmalic acid (R08641, EC 4.2.1.170). Catalysed by 3-isopropylmalate/(R)-2-methylmalate dehydratase large subunit: leuC.
  2-(7'-Methylthio)heptylmalic acid <=> 3-(7'-Methylthio)heptylmalic acid (R08645, EC 4.2.1.170). Catalysed by 3-isopropylmalate/(R)-2-methylmalate dehydratase large subunit: leuC.

Modules complete in this genome:
  Valine/isoleucine biosynthesis, pyruvate => valine / 2-oxobutanoate => isoleucine (M00019)
  Citrate cycle, first carbon oxidation, oxaloacetate => 2-oxoglutarate (M00010)
  Citrate cycle, second carbon oxidation, 2-oxoglutarate => oxaloacetate (M00011)
  Leucine biosynthesis, 2-oxoisovalerate => 2-oxoisocaproate (M00432)
  Pyruvate oxidation, pyruvate => acetyl-CoA (M00307)
